KBase model GCF_001182745.1: Amino sugar and nucleotide sugar metabolism
Organism: Nocardia farcinica
7 reactions and 8 genes.
The model file names no subsystems; reactions are grouped by the subsystem or pathway that their identifiers have in BiGG, VMH, KEGG or MetaCyc, so a group may be only a fragment of its pathway.

1. UDP-N-acetylmuramate:NADP+ oxidoreductase (rxn02285_c0), EC 1.1.1.158, 1.3.1.98
   NADP + UDP-MurNAc <-> NADPH + H+ + UDP-N-acetylglucosamine enolpyruvate  (cytosol)
   Genes: AMO33_RS22770
   KEGG R03192

2. Phosphoenolpyruvate:UDP-N-acetyl-D-glucosamine 1-carboxyvinyl-transferase (rxn00461_c0), EC 2.5.1.7
   UDP-N-acetylglucosamine + Phosphoenolpyruvate <-> Phosphate + UDP-N-acetylglucosamine enolpyruvate  (cytosol)
   Genes: AMO33_RS14910
   KEGG R00660

3. chitobiose N-acetylglucosaminohydrolase (rxn00016_c0), EC 3.2.1.52
   H2O + Chitobiose -> 2 N-Acetyl-D-glucosamine  (cytosol)
   Genes: AMO33_RS21350
   KEGG R00022

4. Acetyl-CoA:D-glucosamine-1-phosphate N-acetyltransferase (rxn03638_c0), EC 2.3.1.157
   Acetyl-CoA + D-Glucosamine1-phosphate -> CoA + H+ + N-Acetyl-D-glucosamine1-phosphate  (cytosol)
   Genes: AMO33_RS24430
   KEGG R05332

5. UTP:N-acetyl-alpha-D-glucosamine-1-phosphate uridylyltransferase (rxn00293_c0), EC 2.7.7.23
   UTP + N-Acetyl-D-glucosamine1-phosphate <-> PPi + UDP-N-acetylglucosamine  (cytosol)
   Genes: AMO33_RS24430
   KEGG R00416

6. UDP-N-acetyl-D-glucosamine 4-epimerase (rxn00295_c0), EC 5.1.3.2, 5.1.3.7
   UDP-N-acetylglucosamine <-> UDP-N-acetyl-D-galactosamine  (cytosol)
   Genes: AMO33_RS16520 and AMO33_RS00585 and AMO33_RS22880
   KEGG R00418

7. D-Glucosamine 1-phosphate 1,6-phosphomutase (rxn01485_c0), EC 5.4.2.10
   D-Glucosamine1-phosphate <-> D-Glucosamine phosphate  (cytosol)
   Genes: AMO33_RS15905
   KEGG R02060

Genes: AMO33_RS16520, AMO33_RS00585, AMO33_RS22880, AMO33_RS22770, AMO33_RS14910, AMO33_RS21350, AMO33_RS24430, AMO33_RS15905